Iron uptake and metabolism in an organism or community that the file does not name
Subsystem of SRR9274583.asm1 (Gibbons-Lab/2021_microbiome_course_data), a genome-scale metabolic model of an organism or community that the file does not name. It holds 6 reactions and 2 genes.
The model file names no subsystems; reactions are grouped by the subsystem or pathway that their identifiers have in BiGG, VMH, KEGG or MetaCyc, so a group may be only a fragment of its pathway.

reaction | equation | compartment | EC | gene rule | PMID
Iron transport from ferric dicitrate via ABC system  periplasm | ATP [cytosol] + Fe(III)dicitrate [periplasm] + H2O [cytosol] => ADP [cytosol] + Fe(III)dicitrate [cytosol] + H+ [cytosol] + Phosphate [cytosol] | several | - | k141_73_26 | -
Ferric dicitrate chelation | 2 Citrate + Iron (Fe3+) <=> Fe(III)dicitrate | cytosol | - | none (spontaneous) | -
Ferrypioverdine  Pputida specific  Ton dependent transport | Ferrypyoverdine P putida KT2440 specific [extracellular space] + H+ [periplasm] => Ferrypyoverdine P putida KT2440 specific [periplasm] + H+ [cytosol] | several | - | - | -
Ferrypyoverdine  dissociation reduction  Pputida specific | 2 Ferrypyoverdine P putida KT2440 specific + Reduced pyrroloquinoline-quinone <=> 2 Fe2+ + 2 H+ + Pyrroloquinoline-quinone + 2 Pyoverdine P putida specific | periplasm | - | - | -
Pyoverdine export system | ATP [cytosol] + H2O [cytosol] + Pyoverdine P putida specific [periplasm] => ADP [cytosol] + H+ [cytosol] + Phosphate [cytosol] + Pyoverdine P putida specific [extracellular space] | several | - | k141_39_24 | -
Ferripyoverdine complex formation  P putida KT2440 specific | Iron (Fe3+) + Pyoverdine P putida specific <=> Ferrypyoverdine P putida KT2440 specific | extracellular space | - | none (spontaneous) | -

Genes: k141_73_26, k141_39_24